O_splanchnicus (behzadk/ParaGEM): Nitrogen metabolism
Organism: an organism or community that the file does not name
8 reactions and 6 genes.
The model file names no subsystems; reactions are grouped by the subsystem or pathway that their identifiers have in BiGG, VMH, KEGG or MetaCyc, so a group may be only a fragment of its pathway.

- Allantoin + H2O → Allantoate + H+ in the cytosol. Allantoinase (EC 3.5.2.5), encoded by ADY33177_1.
- ATP + CO2 + Ammonium ⇌ ADP + Carbamoyl phosphate + 2 H+ in the cytosol. Carbamate kinase (EC 2.7.2.2), encoded by ADY32860_1.
- CO2 + 5,10-Methylenetetrahydrofolate + Nicotinamide adenine dinucleotide - reduced + Ammonium → Glycine + Nicotinamide adenine dinucleotide + 5,6,7,8-Tetrahydrofolate in the cytosol. GLYCL 2 (EC 2.1.2.10), encoded by ADY32808_1.
- Ubiquinol-8 [cytosol] + Nitrate [periplasm] → Ubiquinone-8 [cytosol] + H2O [periplasm] + Nitrite [periplasm]. Nitrate reductase (Ubiquinol-8), no gene assigned.
- 3 Ubiquinol-8 [cytosol] + 2 H+ [periplasm] + Nitrite [periplasm] → 3 Ubiquinone-8 [cytosol] + 2 H2O [periplasm] + Ammonium [periplasm]. Nitrite Reductase (Ubiquinole-8, periplasm), no gene assigned.
- 3 Menaquinol 8 [cytosol] + 2 H+ [periplasm] + Nitrite [periplasm] → 3 Menaquinone 8 [cytosol] + 2 H2O [periplasm] + Ammonium [periplasm]. Nitrite Reductase (Menaquinole-8, periplasm), no gene assigned.
- 2 H+ + 2 Nitric oxide + 2 Rubredoxin reduced → H2O + Nitrous oxide + 2 Rubredoxin oxidized in the cytosol. Nitric oxide reductase (rubredoxin), encoded by (ADY31782_1 and ADY32353_1) or (ADY32272_1 and ADY32353_1).
- 2 H+ + H2O + (-)-Ureidoglycolate → CO2 + Glyoxylate + 2 Ammonium in the cytosol. Ureidoglycolate hydrolase (EC 3.5.3.19), no gene assigned.